# Cardiolipin Biosynthesis CL(14:1(9Z)/18:3(9Z,12Z,15Z)/18:3(9Z,12Z,15Z)/20:1(11Z)) (SMP0097582, PW098605)

Organism: Drosophila melanogaster
Category: Metabolite Pathway / Metabolic

## Description
Cardiolipin (CL) is an important component of the inner mitochondrial membrane where it constitutes about 20% of the total lipid composition. It is essential for the optimal function of numerous enzymes that are involved in mitochondrial energy metabolism (Wikipedia). Cardiolipin biosynthesis occurs mainly in the mitochondria, but there also exists an alternative synthesis route for CDP-diacylglycerol that takes place in the endoplasmic reticulum. This second route may supplement this pathway. All membrane-localized enzymes are coloured dark green in the image. First, dihydroxyacetone phosphate (or glycerone phosphate) from glycolysis is used by the cytosolic enzyme glycerol-3-phosphate dehydrogenase [NAD(+)] to synthesize sn-glycerol 3-phosphate. Second, the mitochondrial outer membrane enzyme glycerol-3-phosphate acyltransferase esterifies an acyl-group to the sn-1 position of sn-glycerol 3-phosphate to form 1-acyl-sn-glycerol 3-phosphate (lysophosphatidic acid or LPA). Third, the enzyme 1-acyl-sn-glycerol-3-phosphate acyltransferase converts LPA into phosphatidic acid (PA or 1,2-diacyl-sn-glycerol 3-phosphate) by esterifying an acyl-group to the sn-2 position of the glycerol backbone. PA is then transferred to the inner mitochondrial membrane to continue cardiolipin synthesis. Fourth, magnesium-dependent phosphatidate cytidylyltransferase catalyzes the conversion of PA into CDP-diacylglycerol. Fifth, CDP-diacylglycerol--glycerol-3-phosphate 3-phosphatidyltransferase synthesizes phosphatidylglycerophosphate (PGP). Sixth, phosphatidylglycerophosphatase and protein-tyrosine phosphatase dephosphorylates PGP to form phosphatidylglycerol (PG). Last, cardiolipin synthase catalyzes the synthesis of cardiolipin by transferring a phosphatidyl group from a second CDP-diacylglycerol to PG. It requires a divalent metal cation cofactor.

## Steps
1. NADH + Dihydroxyacetone phosphate + Hydrogen Ion => NAD + Glycerol 3-phosphate; enzyme: Glycerol-3-phosphate dehydrogenase [NAD(+)], cytoplasmic (Gpdh)
2. Myristoleoyl-CoA + Glycerol 3-phosphate => Coenzyme A + LPA(14:1(9Z)/0:0); enzyme: BcDNA.GH07066 (mino)
3. alpha-Linolenoyl-CoA + LPA(14:1(9Z)/0:0) => Coenzyme A + PA(14:1(9Z)/18:3(9Z,12Z,15Z)); enzyme: 1-acyl-sn-glycerol-3-phosphate acyltransferase (Agpat1)
4. Transport: PA(14:1(9Z)/18:3(9Z,12Z,15Z)) [Mitochondrial Outer Membrane] => PA(14:1(9Z)/18:3(9Z,12Z,15Z)) [Mitochondrial Inner Membrane]
5. Cytidine triphosphate + PA(14:1(9Z)/18:3(9Z,12Z,15Z)) => CDP-DG(14:1(9Z)/18:3(9Z,12Z,15Z)) + Pyrophosphate; enzyme: Phosphatidate cytidylyltransferase (CdsA-RA); EC 2.7.7.41
6. CDP-DG(14:1(9Z)/18:3(9Z,12Z,15Z)) + Glycerol 3-phosphate => Cytidine monophosphate + PGP(14:1(9Z)/18:3(9Z,12Z,15Z)); enzyme: CDP-diacylglycerol--glycerol-3-phosphate 3-phosphatidyltransferase (PL D); EC 2.7.8.5
7. Water + PGP(14:1(9Z)/18:3(9Z,12Z,15Z)) => PG(14:1(9Z)/18:3(9Z,12Z,15Z)) + Phosphate; enzyme: Phosphatidylglycerophosphatase and protein-tyrosine phosphatase 1 (PTPMT1)
8. CDP-DG(18:3(9Z,12Z,15Z)/20:1(11Z)) + PG(14:1(9Z)/18:3(9Z,12Z,15Z)) => Cytidine monophosphate + CL(14:1(9Z)/18:3(9Z,12Z,15Z)/18:3(9Z,12Z,15Z)/20:1(11Z)); enzyme: Probable cardiolipin synthase (CMP-forming) (CLS)

## Linked pathways
Glycolysis via Dihydroxyacetone phosphate

## Proteins
Phosphatidate cytidylyltransferase (CdsA-RA, B6IDT4); BcDNA.GH07066 (mino, Q9Y137); 1-acyl-sn-glycerol-3-phosphate acyltransferase (Agpat1, Q9VYJ4); Glycerol-3-phosphate dehydrogenase [NAD(+)], cytoplasmic (Gpdh, Q9VML0); CDP-diacylglycerol--glycerol-3-phosphate 3-phosphatidyltransferase (PL D, Q9VE36); Phosphatidylglycerophosphatase and protein-tyrosine phosphatase 1 (PTPMT1, Q9VCI6); Probable cardiolipin synthase (CMP-forming) (CLS, Q9VBN4)

## Metabolites
CDP-DG(14:1(9Z)/18:3(9Z,12Z,15Z)); CDP-DG(18:3(9Z,12Z,15Z)/20:1(11Z)); CL(14:1(9Z)/18:3(9Z,12Z,15Z)/18:3(9Z,12Z,15Z)/20:1(11Z)); Coenzyme A; Cytidine monophosphate; Cytidine triphosphate; Dihydroxyacetone phosphate; Glycerol 3-phosphate; Hydrogen Ion; LPA(14:1(9Z)/0:0); Myristoleoyl-CoA; NAD; NADH; PA(14:1(9Z)/18:3(9Z,12Z,15Z)); PG(14:1(9Z)/18:3(9Z,12Z,15Z)); PGP(14:1(9Z)/18:3(9Z,12Z,15Z)); Phosphate; Pyrophosphate; Water; alpha-Linolenoyl-CoA

## References
PMID 21676256, PMID 22409430, PMID 21985965, PMID 10731132, PMID 12537568, PMID 12537572